One subsystem of Model Exported from COBRA Toolbox (Ampholyt/ppa-yli-comparison), a genome-scale metabolic model of Yarrowia lipolytica CLIB122: 35 reactions and 25 genes.

reaction | equation | compartment | EC | gene rule | PMID
Choline kinase | ATP + Choline → ADP + Choline_phosphate + H | cytoplasm | 2.7.1.32 | YALI0E16907g | -
choline phosphate cytididyltransferase | Choline_phosphate + CTP + H → CDPcholine + Diphosphate | cytoplasm | 2.7.7.15 | YALI0D18271g | -
diacylglycerol cholinephosphotransferase yeast specific | 0.01 1 2 Diacylglycerol yeast specific + CDPcholine → CMP + H + 0.01 Phosphatidylcholine yeast specific | cytoplasm | - | YALI0C10989g | -
CDP Diacylglycerol synthetase yeast specific mitochondrial | CTP + H + 0.01 Phosphatidate yeast specific ⇌ 0.01 CDPdiacylglycerol yeast specific + Diphosphate | mitochondrion | - | YALI0E14443g | -
CDP diacylglycerol serine O phosphatidyltransferae yeast specific mitochondrial | 0.01 CDPdiacylglycerol yeast specific + Glycerol 3 phosphate ⇌ CMP + H + 0.01 Phosphatidylglycerophosphate yeast specific | mitochondrion | - | YALI0E14102g | -
phosphatidylglycerol phosphate phosphatase A yeast specific mitochondrial | H2O + 0.01 Phosphatidylglycerophosphate yeast specific → 0.01 Phosphatidylglycerol yeast specific + Phosphate | mitochondrion | - | - | -
cardiolipin synthase yeast specific mitochondrial | 0.01 CDPdiacylglycerol yeast specific + 0.01 Phosphatidylglycerol yeast specific → 0.01 Cardiolipin yeast specific + CMP + H | mitochondrion | - | YALI0F23837g | -
phosphatidylserine synthase yeast specific mitochondrial | 0.01 CDPdiacylglycerol yeast specific + L_Serine ⇌ CMP + H + 0.01 phosphatidylserine yeast specific | mitochondrion | - | YALI0D08514g | -
phosphatidylserine decarboxylase yeast specific mitochondrial | H + 0.01 phosphatidylserine yeast specific → CO2 + 0.01 phosphatidylethanolamine yeast specific | mitochondrion | - | YALI0D03480g or YALI0D21604g | -
Ethanolamine kinase | ATP + Ethanolamine → ADP + Ethanolamine_phosphate + H | cytoplasm | 2.7.1.82 | YALI0B09515g | -
phosphoethanolamine cytidyltransferase | CTP + Ethanolamine_phosphate + H → CDPethanolamine + Diphosphate | cytoplasm | 2.7.7.14 | YALI0C06303g | -
Ethanolaminephosphotransferase yeast specific | 0.01 1 2 Diacylglycerol yeast specific + CDPethanolamine ⇌ CMP + H + 0.01 phosphatidylethanolamine yeast specific | cytoplasm | - | - | -
phosphatidylethanolamine N methyltransferase yeast specific | S Adenosyl L methionine + 0.01 phosphatidylethanolamine yeast specific → S Adenosyl L homocysteine + H + 0.01 Phosphatidyl N methylethanolamine yeast specific | cytoplasm | - | YALI0E06061g | -
methylene fatty acyl phospholipid synthase yeast specific | S Adenosyl L methionine + 0.01 Phosphatidyl N methylethanolamine yeast specific → S Adenosyl L homocysteine + H + 0.01 Phosphatidyl N dimethylethanolamine | cytoplasm | - | YALI0E12441g | -
Phosphatidyl N methylethanolamine N methyltransferase yeast specific | S Adenosyl L methionine + 0.01 Phosphatidyl N dimethylethanolamine → S Adenosyl L homocysteine + H + 0.01 Phosphatidylcholine yeast specific | cytoplasm | - | YALI0E12441g | -
glycerol 3 phosphate acyltransferase glycerol 3 phosphate yeast specific | 0.02 Decanoyl CoA n C100CoA + 0.06 Dodecanoyl CoA n C120CoA + Glycerol 3 phosphate + 0.17 Hexadecenoyl CoA n C161CoA + 0.09 Octadecynoyl CoA n C182CoA + 0.24 Octadecenoyl CoA n C181CoA + 0.27 Palmitoyl CoA n C160CoA + 0.05 Stearoyl CoA n C180CoA + 0.1 Tetradecanoyl CoA n C140CoA → 0.01 1 Acyl sn glycerol 3 phosphate + Coenzyme_A | cytoplasm | - | - | -
1 Acyl glycerol 3 phosphate acyltransferase yeast specific | 0.01 1 Acyl sn glycerol 3 phosphate + 0.02 Decanoyl CoA n C100CoA + 0.06 Dodecanoyl CoA n C120CoA + 0.17 Hexadecenoyl CoA n C161CoA + 0.09 Octadecynoyl CoA n C182CoA + 0.24 Octadecenoyl CoA n C181CoA + 0.27 Palmitoyl CoA n C160CoA + 0.05 Stearoyl CoA n C180CoA + 0.1 Tetradecanoyl CoA n C140CoA → Coenzyme_A + 0.01 Phosphatidate yeast specific | cytoplasm | - | YALI0E18964g | -
diacylglycerol pyrophosphate phosphatase yeast specific | H2O + 0.01 Phosphatidate yeast specific → 0.01 1 2 Diacylglycerol yeast specific + Phosphate | cytoplasm | - | YALI0B14531g or YALI0D27016g | -
CDP Diacylglycerol synthetase yeast specific | CTP + H + 0.01 Phosphatidate yeast specific ⇌ 0.01 CDPdiacylglycerol yeast specific + Diphosphate | cytoplasm | - | YALI0E14443g | -
phosphatidylinositol synthase yeast specific | 0.01 CDPdiacylglycerol yeast specific + myo → CMP + H + 0.01 phosphatidyl 1D myo inositol yeast specific | cytoplasm | - | YALI0F20328g | -
1 phosphatidylinositol 3 kinase yeast specific | ATP + 0.01 phosphatidyl 1D myo inositol yeast specific → ADP + H + 0.01 phosphatidyl 1D myo 3 inositol yeast specific | cytoplasm | - | YALI0F09559g | -
phosphatidylinositol 3 phosphate 4 kinase yeast specific | ATP + 0.01 phosphatidyl 1D myo 3 inositol yeast specific → ADP + H + 0.01 phosphatidyl 1D myo inositol 3 4 bisphosphate yeast specific | cytoplasm | - | - | -
phosphatidylinositol 4 kinase yeast specific | ATP + 0.01 phosphatidyl 1D myo inositol yeast specific → ADP + H + 0.01 phosphatidyl 1D myo 4 inositol yeast specific | cytoplasm | - | YALI0B02376g or YALI0E28153g | -
phosphatidylinositol 4 phosphate 5 kinase yeast specfic | ATP + 0.01 phosphatidyl 1D myo 4 inositol yeast specific → ADP + H + 0.01 1 Phosphatidyl D myo inositol 4 5 bisphosphate yeast specific | cytoplasm | - | YALI0F23573g | -
1 phosphatidylinositol 4 5 bisphosphate phosphodiesterase yeast specific | H2O + 0.01 1 Phosphatidyl D myo inositol 4 5 bisphosphate yeast specific → 0.01 1 2 Diacylglycerol yeast specific + H + 1D myo Inositol 1 4 5 trisphosphate | cytoplasm | - | YALI0C04180g | -
phosphatidylserine synthase yeast specific | 0.01 CDPdiacylglycerol yeast specific + L_Serine ⇌ CMP + H + 0.01 phosphatidylserine yeast specific | cytoplasm | - | YALI0D08514g | -
phosphatidate kinase yeast specific | ATP + 0.01 Phosphatidate yeast specific → ADP + 0.01 diacylglycerol pyrophosphate yeast specific | cytoplasm | - | - | -
lipid phosphate phosphatase yeast specific | 0.01 diacylglycerol pyrophosphate yeast specific + H2O → H + 0.01 Phosphatidate yeast specific + Phosphate | cytoplasm | - | YALI0B14531g | -
glycerol 3 phosphate acyltransferase glycerone phosphate yeast specific | 0.02 Decanoyl CoA n C100CoA + 0.06 Dodecanoyl CoA n C120CoA + Dihydroxyacetone_phosphate + 0.17 Hexadecenoyl CoA n C161CoA + 0.09 Octadecynoyl CoA n C182CoA + 0.24 Octadecenoyl CoA n C181CoA + 0.27 Palmitoyl CoA n C160CoA + 0.05 Stearoyl CoA n C180CoA + 0.1 Tetradecanoyl CoA n C140CoA → 0.01 1 Acyl glycerone 3 phosphate yeast specific + Coenzyme_A | cytoplasm | - | - | -
acyldihydroxyacetonephosphate reductase yeast specific | 0.01 1 Acyl glycerone 3 phosphate yeast specific + H + Nicotinamide adenine dinucleotide phosphate reduced → 0.01 1 Acyl sn glycerol 3 phosphate + NADP+ | cytoplasm | - | YALI0C00209g | -
myo Inositol 1 phosphate synthase | D Glucose 6 phosphate → 1D myo Inositol 1 phosphate | cytoplasm | 5.5.1.4 | YALI0B04312g | -
myo inositol 1 phosphatase | H2O + 1D myo Inositol 1 phosphate → myo + Phosphate | cytoplasm | 3.1.3.25 | YALI0D04378g | -
phosphatidylinositol 4 kinase nuclear yeast specifc | ATP + 0.01 phosphatidyl 1D myo inositol yeast specific → ADP + H + 0.01 phosphatidyl 1D myo 4 inositol yeast specific | nucleus | - | YALI0B02376g or YALI0E28153g | -
phosphatidylserine decarboxylase yeast specific Golgi | H + 0.01 phosphatidylserine yeast specific → CO2 + 0.01 phosphatidylethanolamine yeast specific | Golgi | - | YALI0D03480g or YALI0D21604g | -
phosphatidylserine decarboxylase yeast specific vacuolar | H + 0.01 phosphatidylserine yeast specific → CO2 + 0.01 phosphatidylethanolamine yeast specific | vacuole | - | YALI0D03480g or YALI0D21604g | -

Subsystem: Phospholipid Biosynthesis